One subsystem of bin_023 (David-Lee86/min-com-choc), a genome-scale metabolic model of an organism or community that the file does not name: 3 reactions and 4 genes.

1. RXN-19306
   β-nicotinate D-ribonucleotide + 5-methylbenzimidazole -> 5-methylbenzimidazole ribotide phosphate + nicotinate + H+  (cytosol)

2. RXN-19307
   adenosylcobinamide-GDP + 5-methylbenzimidazole ribotide phosphate -> Coα-[α-(5-methylbenzimidazolyl)]-Coβ-adenosylcobamide 5'-phosphate + GMP + H+  (cytosol)
   Genes: (bin_023_contig75_32145_32450_-) or (bin_023_contig75_32529_32687_-)

3. RXN-19324
   Coα-[α-(5-methylbenzimidazolyl)]-Coβ-adenosylcobamide 5'-phosphate + H2O -> Coα-[α-(5-methylbenzimidazolyl)]-Coβ-adenosylcobamide + phosphate  (cytosol)
   Genes: (bin_023_contig75_31897_32226_-) or (bin_023_contig75_31613_31843_-)

Subsystem: 5-methylbenzimidazolyl adenosylcobamide biosynthesis from adenosylcobinamide-GDP